Path2Models BMID000000141461: Cyanoamino acid metabolism
Organism: Desulfovibrio africanus str. Walvis Bay
3 reactions and 5 genes.
The model assigns no subsystems; reactions are grouped by the KEGG pathway of their KEGG reaction, so a group may be only a fragment of its pathway. Arrows are two-way because the pipeline did not curate directions.

1. 5,10-Methylenetetrahydrofolate:glycine hydroxymethyltransferase, EC 2.1.2.1
   (6R)-5,10-methylenetetrahydrofolate + H2O + glycine <-> L-serine + (6S)-5,6,7,8-tetrahydrofolate  (intracellular)
   Genes: Desaf_2346 or Desaf_3092

2. L-Asparagine amidohydrolase, EC 3.5.1.1, 3.5.1.38, 3.5.5.4
   NH4(+) + L-aspartate(1-) <-> L-asparagine zwitterion + H2O  (intracellular)
   Genes: Desaf_3371 or Desaf_1392 or Desaf_3712

3. L-aspartate:ammonia ligase (AMP-forming), EC 6.3.1.1, 6.3.5.4
   H(+) + diphosphate(3-) + AMP + L-asparagine zwitterion <-> NH4(+) + ATP + L-aspartate(1-)  (intracellular)
   Genes: Desaf_1392 or Desaf_3371 or Desaf_3712